Phenylalanine, tyrosine and tryptophan biosynthesis - Campylobacter jejuni subsp. jejuni ICDCCJ07001
KEGG pathway cjn00400
Organism: Campylobacter jejuni subsp. jejuni ICDCCJ07001 (Prokaryotes > Bacteria > Campylobacterota > Campylobacter)
The steps and any description are KEGG's general ones. This genome's genes are matched to them by orthology.
Class: Metabolism > Amino acid metabolism

[Tryptophan biosynthesis, chorismate => tryptophan (module M00023, complete in this genome)]
1. Chorismate => Anthranilate. Chorismate + Ammonia <=> Anthranilate + Pyruvate + H2O (R00985, EC 4.1.3.27). Catalysed by anthranilate synthase component I: ICDCCJ07001_315; anthranilate synthase/phosphoribosyltransferase: ICDCCJ07001_316. Alternatively: Chorismate + L-Glutamine <=> Anthranilate + Pyruvate + L-Glutamate (R00986, EC 4.1.3.27). Catalysed by anthranilate synthase component I: ICDCCJ07001_315; anthranilate synthase/phosphoribosyltransferase: ICDCCJ07001_316.
2. Anthranilate <=> N-(5-Phospho-D-ribosyl)anthranilate. N-(5-Phospho-D-ribosyl)anthranilate + Diphosphate <=> Anthranilate + 5-Phospho-alpha-D-ribose 1-diphosphate (R01073, EC 2.4.2.18). Catalysed by anthranilate synthase/phosphoribosyltransferase: ICDCCJ07001_316.
3. N-(5-Phospho-D-ribosyl)anthranilate <=> 1-(2-Carboxyphenylamino)-1-deoxy-D-ribulose 5-phosphate (R03509, EC 5.3.1.24). Catalysed by phosphoribosylanthranilate isomerase: ICDCCJ07001_317.
4. 1-(2-Carboxyphenylamino)-1-deoxy-D-ribulose 5-phosphate <=> Indoleglycerol phosphate. 1-(2-Carboxyphenylamino)-1-deoxy-D-ribulose 5-phosphate <=> Indoleglycerol phosphate + CO2 + H2O (R03508, EC 4.1.1.48). Catalysed by indole-3-glycerol phosphate synthase: ICDCCJ07001_450.
5. Indoleglycerol phosphate <=> L-Tryptophan. L-Serine + Indoleglycerol phosphate <=> L-Tryptophan + D-Glyceraldehyde 3-phosphate + H2O (R02722, EC 4.2.1.20). Catalysed by tryptophan synthase alpha chain: ICDCCJ07001_319; tryptophan synthase beta chain: ICDCCJ07001_318.

[Shikimate pathway, phosphoenolpyruvate + erythrose-4P => chorismate (module M00022, partly present)]
1. Phosphoenolpyruvate + D-Erythrose 4-phosphate => 2-Dehydro-3-deoxy-D-arabino-heptonate 7-phosphate. Phosphoenolpyruvate + D-Erythrose 4-phosphate + H2O <=> 2-Dehydro-3-deoxy-D-arabino-heptonate 7-phosphate + Orthophosphate (R01826, EC 2.5.1.54). Catalysed by 3-deoxy-7-phosphoheptulonate synthase: ICDCCJ07001_650.
2. 2-Dehydro-3-deoxy-D-arabino-heptonate 7-phosphate => 3-Dehydroquinate. 2-Dehydro-3-deoxy-D-arabino-heptonate 7-phosphate <=> 3-Dehydroquinate + Orthophosphate (R03083, EC 4.2.3.4). Catalysed by 3-dehydroquinate synthase: ICDCCJ07001_967.
3. 3-Dehydroquinate <=> 3-Dehydroshikimate. 3-Dehydroquinate <=> 3-Dehydroshikimate + H2O (R03084, EC 4.2.1.10). Catalysed by 3-dehydroquinate dehydratase II: ICDCCJ07001_61.
4. 3-Dehydroshikimate <=> Shikimate. Shikimate + NADP+ <=> 3-Dehydroshikimate + NADPH + H+ (R02413, EC 1.1.1.25). Catalysed by shikimate dehydrogenase: ICDCCJ07001_369.
5. Shikimate => Shikimate 3-phosphate. ATP + Shikimate <=> ADP + Shikimate 3-phosphate (R02412, EC 2.7.1.71). Catalysed by shikimate kinase: ICDCCJ07001_354.
6. Shikimate 3-phosphate <=> 5-O-(1-Carboxyvinyl)-3-phosphoshikimate. Phosphoenolpyruvate + Shikimate 3-phosphate <=> Orthophosphate + 5-O-(1-Carboxyvinyl)-3-phosphoshikimate (R03460, EC 2.5.1.19). Catalysed by 3-phosphoshikimate 1-carboxyvinyltransferase: ICDCCJ07001_851.
7. 5-O-(1-Carboxyvinyl)-3-phosphoshikimate => Chorismate. Reaction R01714. No gene is listed for this step.

[Tyrosine biosynthesis, chorismate => HPP => tyrosine (module M00025, partly present)]
1. Chorismate <=> Prephenate (R01715, EC 5.4.99.5). Catalysed by chorismate mutase / prephenate dehydratase: ICDCCJ07001_288.
2. Prephenate <=> 3-(4-Hydroxyphenyl)pyruvate. Prephenate + NAD+ <=> 3-(4-Hydroxyphenyl)pyruvate + CO2 + NADH + H+ (R01728, EC 1.3.1.12). Catalysed by prephenate dehydrogenase: ICDCCJ07001_123.
3. 3-(4-Hydroxyphenyl)pyruvate <=> L-Tyrosine. L-Tyrosine + 2-Oxoglutarate <=> 3-(4-Hydroxyphenyl)pyruvate + L-Glutamate (R00734, EC 2.6.1.1, 2.6.1.9). Catalysed by aspartate aminotransferase: ICDCCJ07001_734; histidinol-phosphate aminotransferase: ICDCCJ07001_289.

[Further reactions]
- Prephenate => Phenylpyruvate. Prephenate <=> Phenylpyruvate + H2O + CO2 (R01373, EC 4.2.1.51). Catalysed by chorismate mutase / prephenate dehydratase: ICDCCJ07001_288.
- Phenylpyruvate <=> L-Phenylalanine. L-Phenylalanine + 2-Oxoglutarate <=> Phenylpyruvate + L-Glutamate (R00694, EC 2.6.1.1, 2.6.1.9). Catalysed by aspartate aminotransferase: ICDCCJ07001_734; histidinol-phosphate aminotransferase: ICDCCJ07001_289.
- L-Arogenate => L-Phenylalanine. L-Arogenate <=> L-Phenylalanine + H2O + CO2 (R00691, EC 4.2.1.51). Catalysed by chorismate mutase / prephenate dehydratase: ICDCCJ07001_288.
- Indoleglycerol phosphate <=> Indole. Indoleglycerol phosphate <=> Indole + D-Glyceraldehyde 3-phosphate (R02340, EC 4.2.1.20). Catalysed by tryptophan synthase alpha chain: ICDCCJ07001_319; tryptophan synthase beta chain: ICDCCJ07001_318.
- Indole => L-Tryptophan. L-Serine + Indole <=> L-Tryptophan + H2O (R00674, EC 4.2.1.20). Catalysed by tryptophan synthase alpha chain: ICDCCJ07001_319; tryptophan synthase beta chain: ICDCCJ07001_318.

[Modules complete in this genome]
- Tryptophan biosynthesis, chorismate => tryptophan (M00023)
